Cardiolipin Biosynthesis CL(i-12:0/i-16:0/i-20:0/i-24:0) (SMP0052622, PW053530)

Organism: Homo sapiens
Category: Disease

Summary
Cardiolipin (CL) is an important component of the inner mitochondrial membrane where it constitutes about 20% of the total lipid composition. It is essential for the optimal function of numerous enzymes that are involved in mitochondrial energy metabolism. (Wikipedia) Cardiolipin biosynthesis occurs mainly in the mitochondria, but there also exists an alternative synthesis route for CDP-diacylglycerol that takes place in the endoplasmic reticulum. This second route may supplement this pathway. All membrane-localized enzymes are coloured dark green in the image. First, dihydroxyacetone phosphate (or glycerone phosphate) from glycolysis is used by the cytosolic enzyme glycerol-3-phosphate dehydrogenase [NAD(+)] to synthesize sn-glycerol 3-phosphate. Second, the mitochondrial outer membrane enzyme glycerol-3-phosphate acyltransferase esterifies an acyl-group to the sn-1 position of sn-glycerol 3-phosphate to form 1-acyl-sn-glycerol 3-phosphate (lysophosphatidic acid or LPA). Third, the enzyme 1-acyl-sn-glycerol-3-phosphate acyltransferase converts LPA into phosphatidic acid (PA or 1,2-diacyl-sn-glycerol 3-phosphate) by esterifying an acyl-group to the sn-2 position of the glycerol backbone. PA is then transferred to the inner mitochondrial membrane to continue cardiolipin synthesis. Fourth, magnesium-dependent phosphatidate cytidylyltransferase catalyzes the conversion of PA into CDP-diacylglycerol. Fifth, CDP-diacylglycerol--glycerol-3-phosphate 3-phosphatidyltransferase synthesizes phosphatidylglycerophosphate (PGP). Sixth, phosphatidylglycerophosphatase and protein-tyrosine phosphatase dephosphorylates PGP to form phosphatidylglycerol (PG). Last, cardiolipin synthase catalyzes the synthesis of cardiolipin by transferring a phosphatidyl group from a second CDP-diacylglycerol to PG. It requires a divalent metal cation cofactor. Newly synthesized cardiolipins undergo remodeling, a process carried out by the enzyme tafazzin. A mutated tafazzin gene disrupts this post-synthetic remodeling and causes Barth syndrome (BTHS), an X-linked human disease (PMID: 16973164). BTHS patients seem to lack acyl specificity and consequently, many potential cardiolipin species can exist (PMID: 16226238).

Reactions and transport
1. NADH + Dihydroxyacetone phosphate + Hydrogen Ion => NAD + Glycerol 3-phosphate; enzyme: Glycerol-3-phosphate dehydrogenase [NAD(+)], cytoplasmic (GPD1)
2. Isododecanoyl-CoA + Glycerol 3-phosphate => Coenzyme A + LPA(i-12:0/0:0); enzyme: Glycerol-3-phosphate acyltransferase 1, mitochondrial (GPAM)
3. LPA(i-12:0/0:0) + Isohexadecanoyl-CoA => Coenzyme A + PA(i-12:0/i-16:0); enzyme: 1-acyl-sn-glycerol-3-phosphate acyltransferase epsilon (AGPAT5)
4. Cytidine triphosphate + PA(i-12:0/i-16:0) => CDP-DG(i-12:0/i-16:0) + Pyrophosphate; enzyme: Phosphatidate cytidylyltransferase 2 (CDS2); EC 2.7.7.41
5. CDP-DG(i-12:0/i-16:0) + Glycerol 3-phosphate => Cytidine monophosphate + PGP(i-12:0/i-16:0); enzyme: CDP-diacylglycerol--glycerol-3-phosphate 3-phosphatidyltransferase, mitochondrial (PGS1); EC 2.7.8.5
6. Water + PGP(i-12:0/i-16:0) => PG(i-12:0/i-16:0) + Phosphate; enzyme: Phosphatidylglycerophosphatase and protein-tyrosine phosphatase 1 (PTPMT1)
7. CDP-DG(i-20:0/i-24:0) + PG(i-12:0/i-16:0) => Cytidine monophosphate + CL(i-12:0/i-16:0/i-20:0/i-24:0); enzyme: Cardiolipin synthase (CRLS1)

Linked pathways
Glycolysis via Dihydroxyacetone phosphate

Proteins
Phosphatidate cytidylyltransferase 2 (CDS2, O95674); Cardiolipin synthase (CRLS1, Q9UJA2); CDP-diacylglycerol--glycerol-3-phosphate 3-phosphatidyltransferase, mitochondrial (PGS1, Q32NB8); Glycerol-3-phosphate acyltransferase 1, mitochondrial (GPAM, Q9HCL2); Glycerol-3-phosphate dehydrogenase [NAD(+)], cytoplasmic (GPD1, P21695); Phosphatidylglycerophosphatase and protein-tyrosine phosphatase 1 (PTPMT1, Q8WUK0); 1-acyl-sn-glycerol-3-phosphate acyltransferase epsilon (AGPAT5, Q9NUQ2)

Metabolites
CDP-DG(i-12:0/i-16:0); CDP-DG(i-20:0/i-24:0); CL(i-12:0/i-16:0/i-20:0/i-24:0); Coenzyme A; Cytidine monophosphate; Cytidine triphosphate; Dihydroxyacetone phosphate; Glycerol 3-phosphate; Hydrogen Ion; Isododecanoyl-CoA; Isohexadecanoyl-CoA; LPA(i-12:0/0:0); NAD; NADH; PA(i-12:0/i-16:0); PG(i-12:0/i-16:0); PGP(i-12:0/i-16:0); Phosphate; Pyrophosphate; Water

References
PMID 16678169, PMID 21173190, PMID 22409430, PMID 18238778, PMID 16460752, PMID 24549054, PMID 7772607, PMID 14702039, PMID 17974005